AGORA 1.03 Citrobacter freundii ATCC 8090 = MTCC 1658: Biotin metabolism
Organism: Citrobacter freundii ATCC 8090 = MTCC 1658
18 reactions and 14 genes.

- L-alanine + H+ + Pimeloyl-CoA <=> 8-Amino-7-oxononanoate + CO2 + CoA in the cytosol. 8-amino-7-oxononanoate synthase (EC 2.3.1.47), encoded by g.23271.CDS.1682.
- 8-Amino-7-oxononanoate + S-Adenosyl-L-methionine <=> S-Adenosyl-4-methylthio-2-oxobutanoate + 7,8-Diaminononanoate in the cytosol. adenosylmethionine-8-amino-7-oxononanoate transaminase (EC 2.6.1.62), encoded by 1006003.3.peg.1136.
- ATP + CO2 + 7,8-Diaminononanoate => ADP + Dethiobiotin + 3 H+ + phosphate in the cytosol. dethiobiotin synthase (EC 6.3.3.3), encoded by 1006003.3.peg.1132 or 1006003.3.peg.610.
- S-Adenosyl-L-methionine + Dethiobiotin + Sulfur => Biotin + 5-Deoxyadenosine + H+ + L-methionine in the cytosol. Biotin synthase (EC 2.8.1.6), encoded by 1006003.3.peg.1135.
- L-alanine + H+ + Pimeloyl-ACP <=> 8-Amino-7-oxononanoate + acyl carrier protein + CO2 in the cytosol. 8-amino-7-oxononanoate synthase (pimeloyl-ACP) (EC 2.3.1.47), encoded by 1006003.3.peg.1134.
- d-biotin d-sulfoxide + H+ + NADH => Biotin + H2O + NAD+ in the cytosol. Biotin sulfoxide reductase, encoded by g.23271.CDS.1299.
- d-biotin d-sulfoxide + H+ + NADPH => Biotin + H2O + NADP+ in the cytosol. Biotin sulfoxide reductase (EC 1.-.-.-), encoded by g.23271.CDS.1299.
- Holocarboxylase (biotin covalent bound to Lys residue of apoC) + ATP + Bicarbonate => ADP + Carboxybiotin-carboxyl-carrier protein + H+ + phosphate in the cytosol. biotin-carboxyl-carrier-protein:carbon-dioxide ligase (ADP-forming), encoded by (g.23271.CDS.3263) and (g.23271.CDS.4541) and (g.23271.CDS.3620).
- Biocytin + H2O => Biotin + L-lysinium(1+) in the cytosol. Biotinidase (Biotin) (EC 3.5.1.12), encoded by g.23271.CDS.2425 or g.23271.CDS.3039.
- H+ + Malonyl-[acyl-carrier protein] + Malonyl-CoA methyl ester => 3-ketoglutaryl-ACP methyl ester + CO2 + CoA in the cytosol. Malonyl-CoA condensation catalyzed by FabH, encoded by 1006003.3.peg.1133.
- 3-ketoglutaryl-ACP methyl ester + H+ + NADPH => 3-hydroxyglutaryl-ACP methyl ester + NADP+ in the cytosol. 3-ketoacyl-ACP-reductase (FabG), encoded by 1006003.3.peg.1133.
- 3-hydroxyglutaryl-ACP methyl ester => Enoylglutaryl-ACP methyl ester + H2O in the cytosol. 3-hydroxyacyl-ACP-dehydratase (FabZ), encoded by 1006003.3.peg.1133.
- Enoylglutaryl-ACP methyl ester + H+ + NADPH => Glutaryl-ACP methyl ester + NADP+ in the cytosol. Enoyl-ACP-reductase (FabI), encoded by 1006003.3.peg.1133.
- Glutaryl-ACP methyl ester + H+ + Malonyl-[acyl-carrier protein] => 3-ketopimeloyl-ACP methyl ester + acyl carrier protein + CO2 in the cytosol. Glutaryl-ACP condensation catalyzed by FabB or FabF, encoded by 1006003.3.peg.1133.
- 3-ketopimeloyl-ACP methyl ester + H+ + NADPH => 3-hydroxypimeloyl-ACP methyl ester + NADP+ in the cytosol. 3-ketoacyl-ACP-reductase (FabG), encoded by 1006003.3.peg.1133.
- 3-hydroxypimeloyl-ACP methyl ester => Enoylpimeloyl-ACP methyl ester + H2O in the cytosol. 3-hydroxyacyl-ACP-dehydratase (FabZ), encoded by 1006003.3.peg.1133.
- Enoylpimeloyl-ACP methyl ester + H+ + NADPH => NADP+ + Pimeloyl-ACP methyl ester in the cytosol. Enoyl-ACP-reductase (FabI), encoded by 1006003.3.peg.1133.
- H2O + Pimeloyl-ACP methyl ester => H+ + methanol + Pimeloyl-ACP in the cytosol. Cleavage of ester from pimeloyl-ACP methyl ester (BioH), encoded by 1006003.3.peg.1696.

Genes: 1006003.3.peg.1133, 1006003.3.peg.1136, g.23271.CDS.1682, 1006003.3.peg.1134, g.23271.CDS.1299, g.23271.CDS.3263, g.23271.CDS.4541, g.23271.CDS.3620, g.23271.CDS.2425, g.23271.CDS.3039, 1006003.3.peg.1135, 1006003.3.peg.1132, 1006003.3.peg.610, 1006003.3.peg.1696